# DNA replication - Sphingobium sp. SYK-6
KEGG pathway ssy03030
Organism: Sphingobium sp. SYK-6 (Prokaryotes > Bacteria > Alphaproteobacteria > Sphingobium)
The steps and any description are KEGG's general ones. This genome's genes are matched to them by orthology.
Class: Genetic Information Processing > Replication and repair

A complex network of interacting proteins and enzymes is required for DNA replication. Generally, DNA replication follows a multistep enzymatic pathway. At the DNA replication fork, a DNA helicase (DnaB or MCM complex) precedes the DNA synthetic machinery and unwinds the duplex parental DNA in cooperation with the SSB or RPA. On the leading strand, replication occurs continuously in a 5 to 3 direction, whereas on the lagging strand, DNA replication occurs discontinuously by synthesis and joining of short Okazaki fragments. In prokaryotes, the leading strand replication apparatus consists of a DNA polymerase (pol III core), a sliding clamp (beta), and a clamp loader (gamma delta complex). The DNA primase (DnaG) is needed to form RNA primers. Normally, during replication of the lagging-strand DNA template, an RNA primer is removed either by an RNase H or by the 5 to 3 exonuclease activity of DNA pol I, and the DNA ligase joins the Okazaki fragments. In eukaryotes, three DNA polymerases (alpha, delta, and epsilon) have been identified. DNA primase forms a permanent complex with DNA polymerase alpha. PCNA and RFC function as a clamp and a clamp loader. FEN 1 and RNase H1 remove the RNA from the Okazaki fragments and DNA ligase I joins the DNA.

Genes:
* ligA (SLG_11790): DNA ligase [K01972; EC 6.5.1.2]
* dnaB (SLG_32360): replicative DNA helicase [K02314; EC 5.6.2.3]
* dnaG (SLG_24140): DNA primase [K02316; EC 2.7.7.101]
* polA (SLG_03690): DNA polymerase I [K02335; EC 2.7.7.7]
* dnaE (SLG_22760): DNA polymerase III alpha subunit [K02337; EC 2.7.7.7]
* dnaN (SLG_33570): DNA polymerase III subunit beta [K02338; EC 2.7.7.7]
* SLG_14930: conserved hypothetical protein [K02339; EC 2.7.7.7]
* holA (SLG_37640): putative DNA polymerase III subunit delta [K02340; EC 2.7.7.7]
* holB (SLG_20230): DNA polymerase III delta' subunit [K02341; EC 2.7.7.7]
* dnaQ (SLG_00050): DNA polymerase III epsilon subunit [K02342; EC 2.7.7.7]
* dnaX (SLG_13420): DNA polymerase III gamma and tau subunits [K02343; EC 2.7.7.7]
* ssb (SLG_36830): single-stranded DNA-binding protein [K03111]
* ssb (SLG_p_01370): single-stranded DNA-binding protein [K03111]
* ssb (SLG_p_01500): single-stranded DNA-binding protein [K03111]
* rnhA (SLG_05680): ribonuclease H [K03469; EC 3.1.26.4]
* rnhB (SLG_22620): ribonuclease HII [K03470; EC 3.1.26.4]
